A KEGG organism pathway
Organism: Klebsiella pneumoniae subsp. pneumoniae KPNIH32 (Prokaryotes > Bacteria > Enterobacteria > Klebsiella)
The steps and any description are KEGG's general ones. This genome's genes are matched to them by orthology.

[Reaction sequence 1]
1. UDP-glucose => UDP-glucuronate. UDP-glucose + H2O + 2 NAD+ <=> UDP-glucuronate + 2 NADH + 2 H+ (R00286, EC 1.1.1.22). Catalysed by UDPglucose 6-dehydrogenase: KPNIH32_18325.
2. UDP-glucuronate => UDP-L-Ara4O. UDP-glucuronate + NAD+ <=> UDP-L-Ara4O + CO2 + NADH + H+ (R07658, EC 1.1.1.305). Catalysed by UDP-4-amino-4-deoxy-L-arabinose formyltransferase / UDP-glucuronic acid dehydrogenase (UDP-4-keto-hexauronic acid decarboxylating): KPNIH32_26080.
3. UDP-L-Ara4O => UDP-L-Ara4N. UDP-L-Ara4O + L-Glutamate <=> UDP-L-Ara4N + 2-Oxoglutarate (R07659, EC 2.6.1.87). Catalysed by UDP-4-amino-4-deoxy-L-arabinose-oxoglutarate aminotransferase: KPNIH32_26090.
4. UDP-L-Ara4N => UDP-L-Ara4FN. 10-Formyltetrahydrofolate + UDP-L-Ara4N <=> Tetrahydrofolate + UDP-L-Ara4FN (R07660, EC 2.1.2.13). Catalysed by UDP-4-amino-4-deoxy-L-arabinose formyltransferase / UDP-glucuronic acid dehydrogenase (UDP-4-keto-hexauronic acid decarboxylating): KPNIH32_26080.
5. UDP-L-Ara4FN => Undecaprenyl phosphate alpha-L-Ara4FN. UDP-L-Ara4FN + di-trans,poly-cis-Undecaprenyl phosphate <=> Undecaprenyl phosphate alpha-L-Ara4FN + UDP (R07661, EC 2.4.2.53). Catalysed by undecaprenyl-phosphate 4-deoxy-4-formamido-L-arabinose transferase: KPNIH32_26085.
6. Undecaprenyl phosphate alpha-L-Ara4FN => Undecaprenyl phosphate alpha-L-Ara4N. Undecaprenyl phosphate alpha-L-Ara4FN + H2O <=> Undecaprenyl phosphate alpha-L-Ara4N + Formate (R07662, EC 3.5.1.-). Catalysed by undecaprenyl phosphate-alpha-L-ara4FN deformylase: KPNIH32_26075.

[Reaction sequence 2]
1. Sedoheptulose 7-phosphate <=> D-glycero-beta-D-manno-Heptose 7-phosphate (R05645, EC 5.3.1.28). Catalysed by D-sedoheptulose 7-phosphate isomerase: gmhA (KPNIH32_05085).
2. D-glycero-beta-D-manno-Heptose 7-phosphate => D-glycero-beta-D-manno-Heptose 1,7-bisphosphate. ATP + D-glycero-beta-D-manno-Heptose 7-phosphate <=> ADP + D-glycero-beta-D-manno-Heptose 1,7-bisphosphate (R05646, EC 2.7.1.167). Catalysed by D-beta-D-heptose 7-phosphate kinase / D-beta-D-heptose 1-phosphate adenosyltransferase: KPNIH32_23945.
3. D-glycero-beta-D-manno-Heptose 1,7-bisphosphate => D-glycero-beta-D-manno-Heptose 1-phosphate. D-glycero-beta-D-manno-Heptose 1,7-bisphosphate + H2O <=> D-glycero-beta-D-manno-Heptose 1-phosphate + Orthophosphate (R05647, EC 3.1.3.82). Catalysed by D-glycero-D-manno-heptose 1,7-bisphosphate phosphatase: KPNIH32_04975.
4. D-glycero-beta-D-manno-Heptose 1-phosphate => ADP-D-glycero-beta-D-manno-heptose. ATP + D-glycero-beta-D-manno-Heptose 1-phosphate <=> Diphosphate + ADP-D-glycero-beta-D-manno-heptose (R05644, EC 2.7.7.70). Catalysed by D-beta-D-heptose 7-phosphate kinase / D-beta-D-heptose 1-phosphate adenosyltransferase: KPNIH32_23945.
5. ADP-D-glycero-beta-D-manno-heptose <=> ADP-L-glycero-beta-D-manno-heptose (R05176, EC 5.1.3.20). Catalysed by ADP-L-glycero-D-manno-heptose 6-epimerase: rfaD (KPNIH32_26700).

[Reaction sequence 3]
1. D-Ribulose 5-phosphate <=> D-Arabinose 5-phosphate. D-Arabinose 5-phosphate <=> D-Ribulose 5-phosphate (R01530, EC 5.3.1.13). Catalysed by arabinose-5-phosphate isomerase: KPNIH32_24785.
2. D-Arabinose 5-phosphate => 3-Deoxy-D-manno-octulosonate 8-phosphate. 3-Deoxy-D-manno-octulosonate 8-phosphate + Orthophosphate <=> Phosphoenolpyruvate + D-Arabinose 5-phosphate + H2O (R03254, EC 2.5.1.55). Catalysed by 2-dehydro-3-deoxyphosphooctonate aldolase (KDO 8-P synthase): KPNIH32_16305.
3. 3-Deoxy-D-manno-octulosonate 8-phosphate => 3-Deoxy-D-manno-octulosonate. 3-Deoxy-D-manno-octulosonate 8-phosphate + H2O <=> 3-Deoxy-D-manno-octulosonate + Orthophosphate (R03350, EC 3.1.3.45). Catalysed by 3-deoxy-D-manno-octulosonate 8-phosphate phosphatase (KDO 8-P phosphatase): KPNIH32_24790.
4. 3-Deoxy-D-manno-octulosonate => CMP-3-deoxy-D-manno-octulosonate. CTP + 3-Deoxy-D-manno-octulosonate <=> Diphosphate + CMP-3-deoxy-D-manno-octulosonate (R03351, EC 2.7.7.38). Catalysed by 3-deoxy-manno-octulosonate cytidylyltransferase (CMP-KDO synthetase): KPNIH32_09500.

[Reaction sequence 4]
1. D-Glucose 1-phosphate => dTDP-glucose. dTTP + D-Glucose 1-phosphate <=> Diphosphate + dTDP-glucose (R02328, EC 2.7.7.24). Catalysed by glucose-1-phosphate thymidylyltransferase: KPNIH32_00740, KPNIH32_18340.
2. dTDP-glucose => dTDP-4-oxo-6-deoxy-D-glucose. dTDP-glucose <=> dTDP-4-oxo-6-deoxy-D-glucose + H2O (R06513, EC 4.2.1.46). Catalysed by dTDP-glucose 4,6-dehydratase: KPNIH32_00735, KPNIH32_18345.
3. dTDP-4-oxo-6-deoxy-D-glucose <=> dTDP-4-dehydro-beta-L-rhamnose (R06514, EC 5.1.3.13). Catalysed by dTDP-4-dehydrorhamnose 3,5-epimerase: KPNIH32_18330.
4. dTDP-4-dehydro-beta-L-rhamnose => dTDP-L-rhamnose. dTDP-L-rhamnose + NADP+ <=> dTDP-4-dehydro-beta-L-rhamnose + NADPH + H+ (R02777, EC 1.1.1.133). Catalysed by dTDP-4-dehydrorhamnose reductase: KPNIH32_18335.

[Reaction sequence 5]
1. D-Glucose 1-phosphate => dTDP-glucose. Reaction R02328 (KPNIH32_00740, KPNIH32_18340), as in step 1 of reaction sequence 4.
2. dTDP-glucose => dTDP-4-oxo-6-deoxy-D-glucose. Reaction R06513 (KPNIH32_00735, KPNIH32_18345), as in step 2 of reaction sequence 4.
3. dTDP-4-oxo-6-deoxy-D-glucose => dTDP-4-amino-4,6-dideoxy-D-galactose. dTDP-4-amino-4,6-dideoxy-D-galactose + 2-Oxoglutarate <=> dTDP-4-oxo-6-deoxy-D-glucose + L-Glutamate (R04438, EC 2.6.1.59). Catalysed by dTDP-4-amino-4,6-dideoxygalactose transaminase: KPNIH32_00750.
4. dTDP-4-amino-4,6-dideoxy-D-galactose => dTDP-4-acetamido-4,6-dideoxy-alpha-D-galactose. Acetyl-CoA + dTDP-4-amino-4,6-dideoxy-D-galactose <=> CoA + dTDP-4-acetamido-4,6-dideoxy-alpha-D-galactose (R10142, EC 2.3.1.210). Catalysed by dTDP-4-amino-4,6-dideoxy-D-galactose acyltransferase: KPNIH32_00745.

[Reaction sequence 6]
1. UDP-N-acetyl-alpha-D-glucosamine <=> UDP-N-acetyl-D-mannosamine (R00420, EC 5.1.3.14). Catalysed by UDP-N-acetylglucosamine 2-epimerase (non-hydrolysing): KPNIH32_00725.
2. UDP-N-acetyl-D-mannosamine => UDP-N-acetyl-D-mannosaminouronate. UDP-N-acetyl-D-mannosamine + 2 NAD+ + H2O <=> UDP-N-acetyl-D-mannosaminouronate + 2 NADH + 2 H+ (R03317, EC 1.1.1.336). Catalysed by UDP-N-acetyl-D-mannosaminuronic acid dehydrogenase: wecC (KPNIH32_00730).

[Reaction sequence 7 (genes listed for only part of it)]
1. Sedoheptulose 7-phosphate <=> D-glycero-alpha-D-manno-Heptose 7-phosphate (R09769, EC 5.3.1.28). Catalysed by D-sedoheptulose 7-phosphate isomerase: gmhA.
2. D-glycero-alpha-D-manno-Heptose 7-phosphate => D-glycero-alpha-D-manno-Heptose 1,7-bisphosphate. Reaction R09770. No gene is listed for this step.
3. D-glycero-alpha-D-manno-Heptose 1,7-bisphosphate => D-glycero-alpha-D-manno-Heptose 1-phosphate. D-glycero-alpha-D-manno-Heptose 1,7-bisphosphate + H2O <=> D-glycero-alpha-D-manno-Heptose 1-phosphate + Orthophosphate (R09771, EC 3.1.3.83). Catalysed by D-glycero-D-manno-heptose 1,7-bisphosphate phosphatase: KPNIH32_04975.
4. D-glycero-alpha-D-manno-Heptose 1-phosphate => GDP-D-glycero-alpha-D-manno-heptose. Reaction R09772. No gene is listed for this step.

[Further reactions]
  D-Glucose 1-phosphate <=> UDP-glucose. UTP + D-Glucose 1-phosphate <=> Diphosphate + UDP-glucose (R00289, EC 2.7.7.9). Catalysed by UTP--glucose-1-phosphate uridylyltransferase: KPNIH32_16155, KPNIH32_18400.
  N-Acetyl-alpha-D-glucosamine 1-phosphate => UDP-N-acetyl-alpha-D-glucosamine. UTP + N-Acetyl-alpha-D-glucosamine 1-phosphate <=> Diphosphate + UDP-N-acetyl-alpha-D-glucosamine (R00416, EC 2.7.7.23). Catalysed by bifunctional UDP-N-acetylglucosamine pyrophosphorylase / glucosamine-1-phosphate N-acetyltransferase: glmU (KPNIH32_27575).

Name of this pathway: O-Antigen nucleotide sugar biosynthesis - Klebsiella pneumoniae subsp. pneumoniae KPNIH32
KEGG pathway kpg00541
Class: Metabolism > Glycan biosynthesis and metabolism

[Modules complete in this genome]
  CMP-KDO biosynthesis, ribulose-5P => CMP-KDO (M00063)
  ADP-LDmanHep biosynthesis, sedoheptulose-7P => ADP-LDmanHep (M00064)
  Und-P-alpha-L-Ara4N biosynthesis, UDP-Glc => UDP-L-Ara4FN => Und-P-alpha-L-Ara4N (M00761)
  dTDP-L-Rha biosynthesis, Glc-1P => dTDP-L-Rha (M00793)
  UDP-ManNAcA biosynthesis, UDP-GlcNAc => UDP-ManNAcA (M01014)
  dTDP-D-Fuc4NAc biosynthesis, Glc-1P => dTDP-D-Fuc4NAc (M01025)
